AGORA2 Escherichia coli DEC1C: Glycolysis/gluconeogenesis
Organism: Escherichia coli DEC1C
38 reactions and 71 genes.

- H2O + Salicin 6-phosphate -> 2-(Hydroxymethyl)phenol + D-Glucose 6-phosphate in the cytosol. 6-phospho-beta-glucosidase (EC 3.2.1.86), encoded by BC57_RS08895 or BC57_RS03620 or WP_001339296.1 or WP_000643253.1 or WP_000078752.1.
- D-Glucose 6-phosphate <-> beta-D-glucose 6-phosphate in the cytosol. alpha-D-Glucose 6-phosphate ketol-isomerase (EC 5.3.1.9), encoded by WP_000789981.1 or BC57_RS01915.
- beta-D-glucose 6-phosphate <-> D-Fructose 6-phosphate in the cytosol. beta-D-Glucose 6-phosphate ketol-isomerase (EC 5.3.1.9), encoded by WP_000789981.1 or BC57_RS01915.
- ATP + D-Fructose 6-phosphate -> ADP + D-Fructose 1,6-bisphosphate + H+ in the cytosol. Phosphofructokinase (EC 2.7.1.11), encoded by 868135.3.2183_23.peg or 868135.3.4776_22.peg.
- D-Fructose 1,6-bisphosphate <-> Dihydroxyacetone phosphate + Glyceraldehyde 3-phosphate in the cytosol. Fructose-Bisphosphate Aldolase (EC 4.1.2.13), encoded by 868135.3.2625_4.peg or 868135.3.3426_5.peg.
- Dihydroxyacetone phosphate <-> Glyceraldehyde 3-phosphate in the cytosol. Triose-Phosphate Isomerase (EC 5.3.1.1), encoded by 868135.3.4779_45.peg.
- Glyceraldehyde 3-phosphate + NAD+ + phosphate <-> 3-Phospho-D-glyceroyl phosphate + H+ + NADH in the cytosol. Glyceraldehyde-3-Phosphate Dehydrogenase (EC 1.2.1.12, 1.2.1.59), encoded by 868135.3.1699_11.peg.
- 3-Phospho-D-glyceroyl phosphate + H2O -> 3-Phospho-D-glycerate + H+ + phosphate in the cytosol. Acylphosphatase (EC 3.6.1.7), encoded by BC57_RS18860.
- 3-Phospho-D-glycerate + ATP <-> 3-Phospho-D-glyceroyl phosphate + ADP in the cytosol. Phosphoglycerate Kinase (EC 2.7.2.3), encoded by 868135.3.3427_30.peg.
- 3-Phospho-D-glyceroyl phosphate <-> 2,3-bisphosphonato-D-glycerate(5-) + H+ in the cytosol. Diphosphoglyceromutase (EC 5.4.2.4), encoded by BC57_RS12725 or BC57_RS12675.
- D-Glycerate 2-phosphate <-> 3-Phospho-D-glycerate in the cytosol. Phosphoglycerate Mutase (EC 5.4.2.1, 5.4.2.11, 5.4.2.12), encoded by 868135.3.5297_33.peg or 868135.3.850_33.peg.
- D-Fructose 1,6-bisphosphate + H2O -> D-Fructose 6-phosphate + phosphate in the cytosol. Fructose-Bisphosphatase (EC 3.1.3.11), encoded by 868135.3.3436_10.peg or 868135.3.4785_10.peg or 868135.3.5174_8.peg.
- D-Glucose 6-phosphate <-> D-Fructose 6-phosphate in the cytosol. Glucose-6-Phosphate Isomerase (EC 5.3.1.9), encoded by 868135.3.4898_27.peg.
- beta D-Glucose 1-phosphate <-> beta-D-glucose 6-phosphate in the cytosol. phosphoglucomutase (EC 5.4.2.2), encoded by (WP_000775765.1 or BC57_RS16720) or (BC57_RS16720 or WP_000775765.1).
- D-Glucose 1-phosphate <-> D-Glucose 6-phosphate in the cytosol. Phosphoglucomutase (EC 5.4.2.2, 5.4.2.5, 5.4.2.8), encoded by BC57_RS20520 or (WP_000775765.1 or BC57_RS16720).
- H2O + Salicin 6-phosphate -> 2-(Hydroxymethyl)phenol + beta-D-glucose 6-phosphate in the cytosol. Salicin 6 phosphate glucohydrolase (EC 3.2.1.86), encoded by (WP_000078752.1 or WP_000643253.1 or WP_001339296.1 or BC57_RS03620 or BC57_RS08895) or (BC57_RS08895 or WP_001339296.1 or BC57_RS03620 or WP_000643253.1 or WP_000078752.1).
- Arbutin 6-phosphate + H2O -> D-Glucose 6-phosphate + Hydroquinone in the cytosol. Arbutin 6-phosphate glucohydrolase (EC 3.2.1.86), encoded by WP_000078752.1 or WP_000643253.1 or BC57_RS03620 or WP_001339296.1 or BC57_RS08895.
- Arbutin 6-phosphate + H2O -> beta-D-glucose 6-phosphate + Hydroquinone in the cytosol. Arbutin 6-phosphate glucohydrolase (EC 3.2.1.86), encoded by (WP_000078752.1 or WP_000643253.1 or WP_001339296.1 or BC57_RS03620 or BC57_RS08895) or (BC57_RS08895 or WP_001339296.1 or BC57_RS03620 or WP_000643253.1 or WP_000078752.1).
- alpha-D-Hexose 1-phosphate <-> alpha-D-Hexose 6-phosphate in the cytosol. alpha-D-Hexose 1-phosphate 1,6-phosphomutase, encoded by WP_000775765.1 or BC57_RS16720.
- Ethanol + NAD+ <-> Acetaldehyde + H+ + NADH in the cytosol. alcohol dehydrogenase (ethanol) (EC 1.1.1.1, 1.1.1.71), encoded by (BC57_RS16255 or BC57_RS02780 or WP_000737368.1 or BC57_RS21995 or BC57_RS04565 or WP_000234753.1 or WP_001058802.1 or WP_000645206.1 or BC57_RS08020 or BC57_RS17360 or WP_012578983.1 or BC57_RS20580) or (BC57_RS02780 or BC57_RS16255 or WP_000737368.1 or BC57_RS21995 or BC57_RS04565 or WP_000234753.1 or WP_001058802.1 or WP_000645206.1 or BC57_RS08020 or BC57_RS17360 or WP_012578983.1 or BC57_RS20580).
- Acetaldehyde + H2O + NAD+ -> Acetate + 2 H+ + NADH in the cytosol. Aldehyde Dehydrogenase (Acetaldehyde, NAD) (EC 1.2.1.3, 1.2.1.5), encoded by WP_000115968.1 or WP_000153502.1 or WP_001339902.1 or WP_001075697.1 or WP_001065564.1.
- Acetate + ATP + CoA -> Acetyl-CoA + AMP + Diphosphate in the cytosol. Acetyl Coenzyme A Synthetase (EC 6.2.1.1), encoded by BC57_RS01540 or WP_000078221.1.
- S-Acetyldihydrolipoamide + CoA <-> Acetyl-CoA + dihydrolipoamide in the cytosol. pyruvate dehydrogenase (dihydrolipoamide) reversible (EC 2.3.1.12), encoded by BC57_RS22935.
- dihydrolipoamide + NAD+ -> H+ + lipoamide + NADH in the cytosol. pyruvate dehydrogenase (dihydrolipoamide dehydrogenase) (EC 1.8.1.4), encoded by BC57_RS22930 or BC57_RS01640 or BC57_RS22930 or BC57_RS22085.
- D-Glyceraldehyde + H2O + NAD+ -> D-glycerate + 2 H+ + NADH in the cytosol. aldehyde dehydrogenase D glyceraldehyde NAD, encoded by WP_000153502.1 or WP_000115968.1 or WP_001339902.1 or WP_001075697.1 or WP_001065564.1.
- 6-Phospho-beta-D-glucosyl-(1,4)-D-glucose + H2O -> D-Glucose 6-phosphate + D-glucose in the cytosol. 6-phospho-beta-glucosidase (EC 3.2.1.86), encoded by (BC57_RS08895 or BC57_RS03620 or WP_001339296.1 or WP_000643253.1 or WP_000078752.1) or (WP_000643253.1 or WP_000078752.1 or BC57_RS08895 or WP_001339296.1 or BC57_RS03620).
- beta D-glucose <-> D-glucose in the cytosol. aldose 1-epimerase (glucose), reversible (EC 5.1.3.3), encoded by (BC57_RS02765 or BC57_RS20205) or BC57_RS20190.
- ATP + D-glucose -> ADP + D-Glucose 6-phosphate + H+ in the cytosol. Hexokinase (D-Glucose:ATP) (EC 2.7.1.1, 2.7.1.2), encoded by WP_000170355.1 or BC57_RS10735.
- D-Glycerate 2-phosphate <-> H2O + Phosphoenolpyruvate in the cytosol. Enolase (EC 4.2.1.11), encoded by 868135.3.3295_3.peg.
- ADP + H+ + Phosphoenolpyruvate -> ATP + Pyruvate in the cytosol. Pyruvate Kinase (EC 2.7.1.40), encoded by 868135.3.1996_36.peg or 868135.3.2315_36.peg.
- L-lactate + NAD+ <-> H+ + NADH + Pyruvate in the cytosol. L-Lactate Dehydrogenase (EC 1.1.1.27), encoded by BC57_RS04500 or BC57_RS04500.
- ATP + H2O + Pyruvate -> AMP + 2 H+ + Phosphoenolpyruvate + phosphate in the cytosol. phosphoenolpyruvate synthase (EC 2.7.9.2), encoded by BC57_RS15155 or WP_000069375.1.
- ATP + D-Fructose 1-phosphate -> ADP + D-Fructose 1,6-bisphosphate + H+ in the cytosol. fructose-1-phosphate kinase (EC 2.7.1.56), encoded by ((WP_000091263.1 or BC57_RS11735) and unknown gene) or (WP_000053454.1 or BC57_RS20200).
- D-Glucose 1-phosphate + H2O -> D-glucose + phosphate in the cytosol. Glucose-1-phosphatase, irreversible, encoded by WP_001298594.1.
- ATP + D-Glucose 1-phosphate + H+ -> ADP alpha-D-glucoside(2-) + Diphosphate in the cytosol. glucose-1-phosphate adenylyltransferase (EC 2.7.7.27), encoded by unknown gene and (WP_000253975.1 or BC57_RS05390).
- ATP + beta D-glucose -> ADP + beta-D-glucose 6-phosphate + H+ in the cytosol. ATPD-glucose 6-phosphotransferase (EC 2.7.1.1), encoded by WP_000170355.1 or BC57_RS10735.
- 3-Phospho-D-erythronate <-> H2O + Phosphoenol-4-deoxy-3-tetrulosonate in the cytosol. 3-Phospho-D-erythronate hydro-lyase, encoded by WP_001255593.1 or BC57_RS11270.
- ATP + D-Tagatose 6-phosphate -> ADP + H+ + D-Tagatose 1,6-biphosphate in the cytosol. Phosphofructokinase (EC 2.7.1.11), encoded by ((WP_000091263.1 or BC57_RS11735) and unknown gene) or BC57_RS02575 or WP_001260343.1 or (BC57_RS20200 or WP_000053454.1).

Genes: BC57_RS08895, BC57_RS03620, WP_001339296.1, WP_000643253.1, WP_000078752.1, BC57_RS01540, WP_000078221.1, BC57_RS18860, WP_000775765.1, BC57_RS16720, BC57_RS16255, BC57_RS02780, WP_000737368.1, BC57_RS21995, BC57_RS04565, WP_000234753.1, WP_001058802.1, WP_000645206.1, BC57_RS08020, BC57_RS17360, WP_012578983.1, BC57_RS20580, WP_000115968.1, WP_000153502.1, WP_001339902.1, WP_001075697.1, WP_001065564.1, BC57_RS12725, BC57_RS12675, 868135.3.3295_3.peg, 868135.3.2625_4.peg, 868135.3.3426_5.peg, 868135.3.3436_10.peg, 868135.3.4785_10.peg, 868135.3.5174_8.peg, WP_000091263.1, BC57_RS11735, WP_000053454.1, BC57_RS20200, WP_001298594.1, WP_000789981.1, BC57_RS01915, BC57_RS02765, BC57_RS20205, BC57_RS20190, 868135.3.1699_11.peg, WP_000253975.1, BC57_RS05390, WP_000170355.1, BC57_RS10735, BC57_RS04500, BC57_RS22935, BC57_RS22930, BC57_RS01640, BC57_RS22085, WP_001255593.1, BC57_RS11270, 868135.3.2183_23.peg, 868135.3.4776_22.peg, BC57_RS02575, WP_001260343.1, 868135.3.4898_27.peg, 868135.3.3427_30.peg, 868135.3.5297_33.peg, 868135.3.850_33.peg, BC57_RS20520, BC57_RS15155, WP_000069375.1, 868135.3.1996_36.peg, 868135.3.2315_36.peg, 868135.3.4779_45.peg